A KEGG organism pathway
Organism: Leisingera sp. NJS201 (Prokaryotes > Bacteria > Alphaproteobacteria > Leisingera)
Projected from a reference pathway through KEGG orthologs, so not all of it need apply to this organism.

## Reaction sequence 1 (genes listed for only part of it)
(1) Chorismate <=> 4-Hydroxybenzoate. Reaction R01302. No gene is listed for this step.
(2) 4-Hydroxybenzoate + all-trans-Polyprenyl diphosphate => 4-Hydroxy-3-polyprenylbenzoate. all-trans-Polyprenyl diphosphate + 4-Hydroxybenzoate <=> 4-Hydroxy-3-polyprenylbenzoate + Diphosphate (R05000, EC 2.5.1.39). Catalysed by 4-hydroxybenzoate polyprenyltransferase: ETW23_16475.
(3) 4-Hydroxy-3-polyprenylbenzoate => 2-Polyprenylphenol. Reaction R04985. No gene is listed for this step.
(4) 2-Polyprenylphenol => 2-Polyprenyl-6-hydroxyphenol. Reaction R08768. No gene is listed for this step.
(5) 2-Polyprenyl-6-hydroxyphenol => 2-Polyprenyl-6-methoxyphenol. 2-Polyprenyl-6-hydroxyphenol + S-Adenosyl-L-methionine <=> 2-Polyprenyl-6-methoxyphenol + S-Adenosyl-L-homocysteine (R08769, EC 2.1.1.222). Catalysed by 2-polyprenyl-6-hydroxyphenyl methylase / 3-demethylubiquinone-9 3-methyltransferase: ubiG (ETW23_20405).
(6) 2-Polyprenyl-6-methoxyphenol => 2-Methoxy-6-all-trans-polyprenyl-1,4-benzoquinol. 2-Polyprenyl-6-methoxyphenol + Oxygen <=> 2-Methoxy-6-all-trans-polyprenyl-1,4-benzoquinol + H2O (R12658, EC 1.14.13.-). Catalysed by 2-octaprenyl-6-methoxyphenol hydroxylase: ETW23_21040, ETW23_04860.
(7) 2-Methoxy-6-all-trans-polyprenyl-1,4-benzoquinol => 5-Methoxy-2-methyl-3-(all-trans-polyprenyl)benzene-1,4-diol. S-Adenosyl-L-methionine + 2-Methoxy-6-all-trans-polyprenyl-1,4-benzoquinol <=> S-Adenosyl-L-homocysteine + 5-Methoxy-2-methyl-3-(all-trans-polyprenyl)benzene-1,4-diol (R09737, EC 2.1.1.201). Catalysed by demethylmenaquinone methyltransferase / 2-methoxy-6-polyprenyl-1,4-benzoquinol methylase: ubiE (ETW23_19305).
(8) 5-Methoxy-2-methyl-3-(all-trans-polyprenyl)benzene-1,4-diol => 3-Demethylubiquinol. Reaction R12067. No gene is listed for this step.
(9) 3-Demethylubiquinol => Ubiquinol. S-Adenosyl-L-methionine + 3-Demethylubiquinol <=> S-Adenosyl-L-homocysteine + Ubiquinol (R12657, EC 2.1.1.64). Catalysed by 2-polyprenyl-6-hydroxyphenyl methylase / 3-demethylubiquinone-9 3-methyltransferase: ubiG.

## Further reactions
  Demethylmenaquinol => Menaquinol. Demethylmenaquinol + S-Adenosyl-L-methionine <=> Menaquinol + S-Adenosyl-L-homocysteine (R09736, EC 2.1.1.163). Catalysed by demethylmenaquinone methyltransferase / 2-methoxy-6-polyprenyl-1,4-benzoquinol methylase: ubiE.
  3-(4-Hydroxyphenyl)pyruvate => Homogentisate. 3-(4-Hydroxyphenyl)pyruvate + Oxygen <=> Homogentisate + CO2 (R02521, EC 1.13.11.27). Catalysed by 4-hydroxyphenylpyruvate dioxygenase: hppD (ETW23_05735).
  2-Polyprenyl-6-methoxyphenol + Oxygen <=> 2-Polyprenyl-6-methoxy-1,4-benzoquinone + H2O (R08773, EC 1.14.13.-). Catalysed by 2-octaprenyl-6-methoxyphenol hydroxylase: ETW23_21040, ETW23_04860.
  2-Polyprenyl-6-methoxy-1,4-benzoquinone + S-Adenosyl-L-methionine <=> 2-Polyprenyl-3-methyl-6-methoxy-1,4-benzoquinone + S-Adenosyl-L-homocysteine (R08774). Catalysed by demethylmenaquinone methyltransferase / 2-methoxy-6-polyprenyl-1,4-benzoquinol methylase: ubiE.

This pathway is Ubiquinone and other terpenoid-quinone biosynthesis - Leisingera sp. NJS201.
KEGG pathway lev00130
Class: Metabolism > Metabolism of cofactors and vitamins

Ubiquinone (UQ), also called coenzyme Q, and plastoquinone (PQ) are electron carriers in oxidative phosphorylation and photosynthesis, respectively. The quinoid nucleus of ubiquinone is derived from the shikimate pathway; 4-hydroxybenzoate is directly formed from chorismate in bacteria, while it can be formed from either chorismate or tyrosine in yeast. The following biosynthesis of terpenoid moiety involves reactions of prenylation, decarboxylation, and three hydroxylations alternating with three methylations. The order of these reactions are somewhat different between bacteria and yeast. Phylloquinone (vitamin K1), menaquinone (vitamin K2), and tocopherol (vitamin E) are fat-soluble vitamins. Phylloquinone is a compound present in all photosynthetic plants serving as a cofactor for photosystem I-mediated electron transport. Menaquinone is an obligatory component of the electron-transfer pathway in bacteria.
